Path2Models BMID000000142420: Steroid biosynthesis
Organism: Synechococcus sp. PCC 7502
2 reactions and 1 gene.
The model assigns no subsystems; reactions are grouped by the KEGG pathway of their KEGG reaction, so a group may be only a fragment of its pathway. Arrows are two-way because the pipeline did not curate directions.

1. farnesyl-diphosphate:farnesyl-diphosphate farnesyltransferase, EC 2.5.1.-, 2.5.1.103, 2.5.1.21, 2.5.1.96
   2 Farnesyl diphosphate ⇌ diphosphate(3-) + presqualene diphosphate  (intracellular)
   Genes: Syn7502_01211

2. presqualene-diphosphate diphosphate-lyase (reducing, squalene-forming), EC 1.3.1.-, 1.3.1.96, 2.5.1.21
   H(+) + presqualene diphosphate + NADPH ⇌ diphosphate(3-) + squalene + NADP(+)  (intracellular)
   Genes: Syn7502_01211